# DNA replication - Chryseobacterium sp. PCH239
KEGG pathway chrh03030
Organism: Chryseobacterium sp. PCH239 (Prokaryotes > Bacteria > Bacteroidota > Chryseobacterium)
Genes are placed on KEGG's reference pathway by orthology. The organism may not use every step.
Class: Genetic Information Processing > Replication and repair

A complex network of interacting proteins and enzymes is required for DNA replication. Generally, DNA replication follows a multistep enzymatic pathway. At the DNA replication fork, a DNA helicase (DnaB or MCM complex) precedes the DNA synthetic machinery and unwinds the duplex parental DNA in cooperation with the SSB or RPA. On the leading strand, replication occurs continuously in a 5 to 3 direction, whereas on the lagging strand, DNA replication occurs discontinuously by synthesis and joining of short Okazaki fragments. In prokaryotes, the leading strand replication apparatus consists of a DNA polymerase (pol III core), a sliding clamp (beta), and a clamp loader (gamma delta complex). The DNA primase (DnaG) is needed to form RNA primers. Normally, during replication of the lagging-strand DNA template, an RNA primer is removed either by an RNase H or by the 5 to 3 exonuclease activity of DNA pol I, and the DNA ligase joins the Okazaki fragments. In eukaryotes, three DNA polymerases (alpha, delta, and epsilon) have been identified. DNA primase forms a permanent complex with DNA polymerase alpha. PCNA and RFC function as a clamp and a clamp loader. FEN 1 and RNase H1 remove the RNA from the Okazaki fragments and DNA ligase I joins the DNA.

## Genes
KBP46_01930: 3'-5' exonuclease [K02342; EC 2.7.7.7]
KBP46_16105: 3'-5' exonuclease [K02342; EC 2.7.7.7]
KBP46_19515: 3'-5' exonuclease [K02342; EC 2.7.7.7]
dnaE (KBP46_07665): (GenBank) DNA polymerase III subunit alpha [K02337; EC 2.7.7.7]
KBP46_13925: DNA polymerase III subunit alpha [K02337; EC 2.7.7.7]
dnaX (KBP46_05390): (GenBank) DNA polymerase III subunit gamma/tau [K02343; EC 2.7.7.7]
KBP46_21650: DNA polymerase III subunit delta' [K02341; EC 2.7.7.7]
holA (KBP46_06235): (GenBank) DNA polymerase III subunit delta [K02340; EC 2.7.7.7]
dnaN (KBP46_00385): (GenBank) DNA polymerase III subunit beta [K02338; EC 2.7.7.7]
dnaB (KBP46_13425): (GenBank) replicative DNA helicase [K02314; EC 5.6.2.3]
KBP46_07960: DNA primase [K02316; EC 2.7.7.101]
ssb (KBP46_01750): (GenBank) single-stranded DNA-binding protein [K03111]
rnhA (KBP46_13430): (GenBank) ribonuclease HI [K03469; EC 3.1.26.4]
KBP46_18500: ribonuclease HII [K03470; EC 3.1.26.4]
polA (KBP46_09170): (GenBank) DNA polymerase I [K02335; EC 2.7.7.7]
ligA (KBP46_09040): (GenBank) NAD-dependent DNA ligase LigA [K01972; EC 6.5.1.2]
